Path2Models BMID000000142660: Naphthalene degradation
Organism: Paenibacillus polymyxa M1
2 reactions and 2 genes.
The model assigns no subsystems; reactions are grouped by the KEGG pathway of their KEGG reaction, so a group may be only a fragment of its pathway. Arrows are two-way because the pipeline did not curate directions.

1. 1-hydroxymethylnaphthalene:NAD+ oxidoreductase, EC 1.1.1.1
   H(+) + NADH(2-) + 1-naphthaldehyde <-> (1-naphthyl)methanol + NAD(+)  (intracellular)
   Genes: PPM_0308 or PPM_3064

2. (2-naphthyl)methanol:NAD+ oxidoreductase, EC 1.1.1.1, 1.1.1.90
   H(+) + NADH(2-) + 2-naphthaldehyde <-> (2-naphthyl)methanol + NAD(+)  (intracellular)
   Genes: PPM_0308 or PPM_3064

Genes: PPM_0308, PPM_3064